One subsystem of Pseudomonas_citronellolis_P3B5_SEED_model (roschlec/phdproject), a genome-scale metabolic model of Pseudomonas citronellolis: 3 reactions and 8 genes.
The model file names no subsystems; reactions are grouped by the subsystem or pathway that their identifiers have in BiGG, VMH, KEGG or MetaCyc, so a group may be only a fragment of its pathway.

- ATP + D-Tagatose 6-phosphate <-> ADP + H+ + D-Tagatose 1,6-biphosphate in the cytosol_0. ATP:D-tagatose-6-phosphate 1-phosphotransferase (EC 2.7.1.11, 2.7.1.144, 2.7.1.56), encoded by unknown gene and fig|53408.12.peg.1094.
- UDP-glucose <-> UDP-galactose in the cytosol_0. UDPglucose 4-epimerase (EC 5.1.3.2), encoded by fig|53408.12.peg.4766 or fig|53408.12.peg.4767 or fig|53408.12.peg.1760 or fig|53408.12.peg.179 or fig|53408.12.peg.6186 or fig|53408.12.peg.846.
- 2-Dehydro-3-deoxy-D-galactonate 6-phosphate <-> Pyruvate + Glyceraldehyde3-phosphate in the cytosol_0. 2 dehydro 3 deoxy D galactonate 6 phosphate D glyceraldehyde 3 phosphate lyase pyruvate forming (EC 4.1.2.21, 4.1.2.55), encoded by fig|53408.12.peg.677.

Genes: fig|53408.12.peg.1094, fig|53408.12.peg.4766, fig|53408.12.peg.4767, fig|53408.12.peg.1760, fig|53408.12.peg.179, fig|53408.12.peg.6186, fig|53408.12.peg.846, fig|53408.12.peg.677

Subsystem: Galactose metabolism